Purine metabolism in Streptococcus vestibularis
Subsystem of 1343.0 (lanl/friendlyNets), a genome-scale metabolic model of Streptococcus vestibularis. It holds 62 reactions and 43 genes.
The model file names no subsystems; reactions are grouped by the subsystem or pathway that their identifiers have in BiGG, VMH, KEGG or MetaCyc, so a group may be only a fragment of its pathway.

1. XTP pyrophosphohydrolase (rxn01962_c0), EC 3.6.1.-, 3.6.1.19, 3.6.1.66
   XTP + H2O → XMP + PPi + 2 H+  (cytosol)
   Genes: VED86728.1

2. Xanthosine 5'-phosphate phosphohydrolase (rxn01961_c0), EC 3.1.3.5
   H2O + XMP → Xanthosine + Phosphate  (cytosol)
   Genes: VED87977.1

3. Xanthosine:orthophosphate ribosyltransferase (rxn01649_c0), EC 2.4.2.-, 2.4.2.1
   Phosphate + Xanthosine ⇌ XAN + Ribose 1-phosphate  (cytosol)
   Genes: VED88128.1 or VED88134.1

4. XMP:pyrophosphate phosphoribosyltransferase (rxn01544_c0), EC 2.4.2.22, 2.4.2.8
   PRPP + XAN → PPi + H+ + XMP  (cytosol)
   Genes: VED88614.1

5. IMP:NAD+ oxidoreductase (rxn00834_c0), EC 1.1.1.205
   H2O + NAD + IMP ⇌ NADH + H+ + XMP  (cytosol)
   Genes: VED90146.1

6. Xanthosine-5'-phosphate:ammonia ligase (AMP-forming) (rxn00916_c0), EC 6.3.4.1, 6.3.5.2
   ATP + NH3 + XMP → PPi + AMP + 3 H+ + GMP  (cytosol)

7. Guanosine 5'-monophosphate phosphohydrolase (rxn00913_c0), EC 3.1.3.5
   GMP + H2O → Guanosine + Phosphate  (cytosol)
   Genes: VED87977.1

8. guanosine:phosphate alpha-D-ribosyltransferase (rxn01548_c0), EC 2.4.2.1, 2.4.2.15
   Phosphate + Guanosine ⇌ Guanine + Ribose 1-phosphate  (cytosol)
   Genes: VED88128.1 or VED88134.1

9. GMP:diphosphate 5-phospho-alpha-D-ribosyltransferase (rxn00915_c0), EC 2.4.2.22, 2.4.2.7, 2.4.2.8
   PRPP + Guanine → PPi + H+ + GMP  (cytosol)
   Genes: VED86506.1

10. ATP:GMP phosphotransferase (rxn00239_c0), EC 2.7.4.8
   ATP + H+ + GMP ⇌ ADP + GDP  (cytosol)
   Genes: VED88827.1

11. Deoxyguanosine:orthophosphate ribosyltransferase (rxn01446_c0), EC 2.4.2.1, 2.4.2.4
   Phosphate + Deoxyguanosine ⇌ Guanine + deoxyribose-1-phosphate  (cytosol)
   Genes: VED88128.1 or VED88134.1

12. Deoxyadenosine:orthophosphate ribosyltransferase (rxn01859_c0), EC 2.4.2.1
   Deoxyadenosine + Phosphate ⇌ Adenine + deoxyribose-1-phosphate  (cytosol)
   Genes: VED88128.1 or VED88134.1

13. AMP:diphosphate phospho-D-ribosyltransferase (rxn00139_c0), EC 2.4.2.7, 2.4.2.8
   PRPP + Adenine → PPi + AMP + H+  (cytosol)
   Genes: VED88345.1

14. Adenosine:phosphate alpha-D-ribosyltransferase (rxn01138_c0), EC 2.4.2.1
   Phosphate + Adenosine ⇌ Adenine + Ribose 1-phosphate  (cytosol)
   Genes: VED88128.1 or VED88134.1

15. inosine:phosphate alpha-D-ribosyltransferase (rxn01358_c0), EC 2.4.2.1, 2.4.2.15
   Inosine + Phosphate ⇌ Ribose 1-phosphate + HYXN  (cytosol)
   Genes: VED88128.1 or VED88134.1

16. IMP:diphosphate phospho-D-ribosyltransferase (rxn00836_c0), EC 2.4.2.8
   PRPP + HYXN → IMP + PPi + H+  (cytosol)
   Genes: VED86506.1

17. IMP:L-aspartate ligase (GDP-forming) (rxn00838_c0), EC 6.3.4.4
   GTP + L-Aspartate + IMP → Phosphate + GDP + 2 H+ + Adenylosuccinate  (cytosol)
   Genes: VED89787.1

18. N6-(1,2-dicarboxyethyl)AMP AMP-lyase (fumarate-forming) (rxn00800_c0), EC 4.3.2.2
   Adenylosuccinate ⇌ AMP + Fumarate  (cytosol)
   Genes: VED86535.1 or VED86535.1

19. 1-(5'-Phosphoribosyl)-5-amino-4-(N-succinocarboxamide)-imidazole AMP-lyase (rxn03136_c0), EC 4.3.2.2
   SAICAR ⇌ H+ + Fumarate + AICAR  (cytosol)
   Genes: VED86535.1

20. 1-(5'-Phosphoribosyl)-5-amino-4-imidazolecarboxamide:pyrophosphate phosphoribosyltransferase (rxn03039_c0), EC 2.4.2.7
   AICAR + PPi + H+ ⇌ 5-Amino-4-imidazolecarboxyamide + PRPP  (cytosol)
   Genes: VED88345.1

21. 5-phosphoribosylamine:diphosphate phospho-alpha-D-ribosyltransferase (glutamate-amidating) (rxn00790_c0), EC 2.4.2.14
   H2O + L-Glutamine + PRPP → 5-Phosphoribosylamine + PPi + L-Glutamate + H+  (cytosol)
   Genes: VED86523.1

22. 5-Phospho-D-ribosylamine:glycine ligase (ADP-forming) (rxn02895_c0), EC 6.3.4.13
   ATP + Glycine + 5-Phosphoribosylamine → ADP + Phosphate + H+ + GAR  (cytosol)
   Genes: VED86529.1

23. 10-Formyltetrahydrofolate:5'-phosphoribosylglycinamide formyltransferase (rxn03004_c0), EC 2.1.2.2
   10-Formyltetrahydrofolate + GAR ⇌ H+ + Tetrahydrofolate + N-Formyl-GAR  (cytosol)
   Genes: VED86525.1

24. 10-Formyltetrahydrofolate:5'-phosphoribosyl-5-amino-4-imidazolecarboxamide formyltransferase (rxn03137_c0), EC 2.1.2.3
   10-Formyltetrahydrofolate + AICAR ⇌ Tetrahydrofolate + FAICAR  (cytosol)
   Genes: VED86527.1

25. IMP 1,2-hydrolase (decyclizing) (rxn00832_c0), EC 2.1.2.3, 3.5.4.10
   H2O + IMP ⇌ FAICAR  (cytosol)
   Genes: VED86527.1

26. 5'-Phosphoribosylformylglycinamide:L-glutamine amido-ligase (ADP-forming) (rxn03084_c0), EC 6.3.5.3
   H2O + ATP + L-Glutamine + N-Formyl-GAR → ADP + Phosphate + L-Glutamate + H+ + 5'-Phosphoribosylformylglycinamidine  (cytosol)
   Genes: VED86522.1 and VED86522.1

27. 2-(Formamido)-N1-(5-phosphoribosyl)acetamidine cyclo-ligase (ADP-forming) (rxn02937_c0), EC 6.3.3.1
   5'-Phosphoribosylformylglycinamidine + ATP → AIR + ADP + Phosphate + H+  (cytosol)
   Genes: VED86524.1

28. 5-amino-1-(5-phospho-D-ribosyl)imidazole:carbon-dioxide ligase (ADP-forming) (rxn05114_c0), EC 6.3.4.18
   ATP + H2CO3 + AIR → ADP + Phosphate + H+ + 5-phosphoribosyl-5-carboxyaminoimidazole  (cytosol)
   Genes: VED86531.1

29. 5-carboxyamino-1-(5-phospho-D-ribosyl)imidazole carboxymutase (rxn05115_c0), EC 5.4.99.18
   5-phosphoribosyl-5-carboxyaminoimidazole ⇌ 5'-Phosphoribosyl-4-carboxy-5-aminoimidazole  (cytosol)
   Genes: VED86530.1

30. 1-(5-Phosphoribosyl)-5-amino-4-carboxyimidazole:L-aspartate ligase (ADP-forming) (rxn03147_c0), EC 6.3.2.6
   5'-Phosphoribosyl-4-carboxy-5-aminoimidazole + ATP + L-Aspartate → SAICAR + ADP + Phosphate + H+  (cytosol)
   Genes: VED86521.1

31. Inosine 5'-monophosphate phosphohydrolase (rxn00831_c0), EC 3.1.3.5, 3.1.3.99
   H2O + IMP → Phosphate + Inosine  (cytosol)
   Genes: VED87977.1

32. Deoxyinosine:orthophosphate ribosyltransferase (rxn01985_c0), EC 2.4.2.1, 2.4.2.4
   Deoxyinosine + Phosphate ⇌ HYXN + deoxyribose-1-phosphate  (cytosol)
   Genes: VED88128.1 or VED88134.1

33. guanosine-3',5'-bis(diphosphate) 3'-diphosphohydrolase (rxn00242_c0), EC 3.1.7.2
   Guanosine 3',5'-bis(diphosphate) + H2O → GDP + PPi  (cytosol)
   Genes: VED86623.1

34. ATP:AMP phosphotransferase (rxn00097_c0), EC 2.7.4.3
   ATP + AMP + H+ ⇌ 2 ADP  (cytosol)
   Genes: VED89730.1

35. 2'-Deoxyguanosine 5'-monophosphate phosphohydrolase (rxn01445_c0), EC 3.1.3.5
   dGMP + H2O → Deoxyguanosine + Phosphate  (cytosol)
   Genes: VED87977.1

36. 2'-Deoxyguanosine 5'-triphosphate:oxydized-thioredoxin 2'-oxidoreductase (rxn05234_c0), EC 1.17.4.2
   GTP + trdrd → H2O + dGTP + trdox  (cytosol)
   Genes: VED89818.1

37. dGTP:pyruvate 2-O-phosphotransferase (rxn01354_c0), EC 2.7.1.40
   dGTP + Pyruvate ⇌ dGDP + Phosphoenolpyruvate + H+  (cytosol)
   Genes: VED88287.1

38. dATP:pyruvate 2-O-phosphotransferase (rxn00840_c0), EC 2.7.1.40
   Pyruvate + dATP ⇌ Phosphoenolpyruvate + H+ + dADP  (cytosol)
   Genes: VED88287.1

39. ATP:dAMP phosphotransferase (rxn01127_c0), EC 2.7.4.11, 2.7.4.3
   dAMP + ATP + H+ ⇌ ADP + dADP  (cytosol)
   Genes: VED89730.1

40. ATP:dADP phosphotransferase (rxn00839_c0), EC 2.7.4.6
   ATP + dADP ⇌ ADP + dATP  (cytosol)
   Genes: VED87876.1

41. ATP:(d)GMP phosphotransferase (rxn01509_c0), EC 2.7.4.12, 2.7.4.8
   ATP + H+ + dGMP ⇌ ADP + dGDP  (cytosol)
   Genes: VED88827.1

42. ATP:dGDP phosphotransferase (rxn01353_c0), EC 2.7.4.6
   ATP + dGDP ⇌ ADP + dGTP  (cytosol)
   Genes: VED87876.1

43. ATP:GDP phosphotransferase (rxn00237_c0), EC 2.7.4.6
   ATP + GDP ⇌ ADP + GTP  (cytosol)
   Genes: VED87876.1

44. Adenosine 5'-monophosphate phosphohydrolase (rxn00132_c0), EC 3.1.3.5
   H2O + AMP → Adenosine + Phosphate  (cytosol)
   Genes: VED87977.1

45. Adenosine aminohydrolase (rxn01137_c0), EC 3.5.4.4
   H2O + H+ + Adenosine → NH3 + Inosine  (cytosol)
   Genes: VED87651.1

46. ATP:IDP phosphotransferase (rxn00515_c0), EC 2.7.4.6
   ATP + IDP ⇌ ADP + ITP  (cytosol)
   Genes: VED87876.1

47. Inosine 5'-triphosphate pyrophosphohydrolase (rxn00514_c0), EC 3.6.1.-, 3.6.1.19, 3.6.1.8
   ITP + H2O → PPi + 2 H+ + IMP  (cytosol)
   Genes: VED86728.1

48. ADPribose ribophosphohydrolase (rxn00775_c0), EC 3.6.1.-, 3.6.1.13, 3.6.1.21
   ADPribose + H2O → AMP + 2 H+ + ribose-5-phosphate  (cytosol)
   Genes: VED87267.1

49. 2'-Deoxyadenosine 5'-diphosphate:oxidized-thioredoxin 2'-oxidoreductase (rxn05231_c0), EC 1.17.4.1
   ADP + trdrd → H2O + dADP + trdox  (cytosol)
   Genes: VED88466.1 and VED86622.1 and VED88464.1

50. GTP:pyruvate 2-O-phosphotransferase (rxn00304_c0), EC 2.7.1.40
   Pyruvate + GTP → GDP + Phosphoenolpyruvate + H+  (cytosol)
   Genes: VED88287.1

51. ATP:GTP 3'-diphosphotransferase (rxn00303_c0), EC 2.7.6.5
   ATP + GTP → Guanosine 5'-triphosphate,3'-diphosphate + AMP + 2 H+  (cytosol)
   Genes: VED86623.1 or VED87035.1 or VED88858.1

52. ATP diphosphate-lyase (cyclizing; 3',5'-cyclic-AMP-forming) (rxn00065_c0), EC 4.6.1.1
   ATP → cAMP + PPi + H+  (cytosol)
   Genes: VED88860.1

53. Urea amidohydrolase (rxn00101_c0), EC 3.5.1.5
   H2O + 2 H+ + Urea → CO2 + 2 NH3  (cytosol)
   Genes: (VED86752.1 and VED86753.1 and VED86751.1 and VED86750.1) or (VED86749.1 and VED86748.1 and VED86747.1)

54. 2',3'-Cyclic AMP 3'-nucleotidohydrolase (rxn02521_c0), EC 3.1.4.16
   2',3'-Cyclic AMP + H2O → 3'-AMP + H+  (cytosol)
   Genes: VED86621.1

55. 2',3'-Cyclic GMP 3'-nucleotidohydrolase (rxn03483_c0), EC 3.1.4.16
   2',3'-Cyclic GMP + H2O → Gp + H+  (cytosol)
   Genes: VED86621.1

56. GTP phosphohydrolase (vesicle-releasing) (rxn00241_c0), EC 3.6.1.15, 3.6.1.5, 3.6.5.1
   H2O + GTP → Phosphate + GDP + H+  (cytosol)
   Genes: VED89521.1

57. 2'-Deoxyadenosine 5'-monophosphate phosphohydrolase (rxn01507_c0), EC 3.1.3.5
   H2O + dAMP → Phosphate + Deoxyadenosine  (cytosol)
   Genes: VED87977.1

58. Deoxyadenosine aminohydrolase (rxn01858_c0), EC 3.5.4.4
   H2O + H+ + Deoxyadenosine → NH3 + Deoxyinosine  (cytosol)
   Genes: VED87651.1

59. 2'-Deoxyguanosine 5'-diphosphate:oxidized-thioredoxin 2'-oxidoreductase (rxn05233_c0), EC 1.17.4.1
   GDP + trdrd → H2O + dGDP + trdox  (cytosol)
   Genes: VED89531.1 or (VED88466.1 and VED86622.1 and VED88464.1)

60. 2'-Deoxyinosine-5'-triphosphate pyrophosphohydrolase (rxn02518_c0), EC 3.6.1.-, 3.6.1.19
   dITP + H2O → dIMP + PPi + 2 H+  (cytosol)
   Genes: VED86728.1

61. 2'-Deoxyadenosine 5'-triphosphate:oxydized-thioredoxin 2'-oxidoreductase (rxn05232_c0), EC 1.17.4.2
   ATP + trdrd → H2O + dATP + trdox  (cytosol)
   Genes: VED89818.1

62. rxn04457 (rxn04457_c0)
   5-Hydroxy-2-oxo-4-ureido-2,5-dihydro-1H-imidazole-5-carboxylate → (R)-Allantoin + CO2  (cytosol)